# Fatty acid metabolism - Pseudomonas vesperimontis
KEGG pathway pvq01212
Organism: Pseudomonas vesperimontis (Prokaryotes > Bacteria > other Gammaproteobacteria > Pseudomonas)
Genes are placed on KEGG's reference pathway by orthology. The organism may not use every step.
Only part of this genome's gene assignments is listed here.
Class: Pathway map

Reactions:
  Acetyl-[acyl-carrier protein] + Malonyl-[acyl-carrier protein] => Acetoacetyl-[acp]. Acetyl-[acyl-carrier protein] + Malonyl-[acyl-carrier protein] <=> Acetoacetyl-[acp] + CO2 + Acyl-carrier protein (R04355, EC 2.3.1.179, 2.3.1.41). Catalysed by 3-oxoacyl-[acyl-carrier-protein] synthase I: fabB (WOB24_07925); 3-oxoacyl-[acyl-carrier-protein] synthase II: fabF (WOB24_07165).
  But-2-enoyl-[acyl-carrier protein] => Butyryl-[acp]. Butyryl-[acp] + NAD+ <=> But-2-enoyl-[acyl-carrier protein] + NADH + H+ (R04429, EC 1.3.1.9). Catalysed by enoyl-[acyl-carrier protein] reductase I: fabI (WOB24_08455).
  But-2-enoyl-[acyl-carrier protein] => Butyryl-[acp]. Butyryl-[acp] + NADP+ <=> But-2-enoyl-[acyl-carrier protein] + NADPH + H+ (R04430, EC 1.3.1.10). Catalysed by enoyl-[acyl-carrier protein] reductase I: fabI.
  Butyryl-[acp] + Malonyl-[acyl-carrier protein] => 3-Oxohexanoyl-[acp]. Butyryl-[acp] + Malonyl-[acyl-carrier protein] <=> 3-Oxohexanoyl-[acp] + CO2 + Acyl-carrier protein (R04952, EC 2.3.1.179, 2.3.1.41). Catalysed by 3-oxoacyl-[acyl-carrier-protein] synthase I: fabB; 3-oxoacyl-[acyl-carrier-protein] synthase II: fabF.
  trans-Hex-2-enoyl-[acp] => Hexanoyl-[acp]. Hexanoyl-[acp] + NAD+ <=> trans-Hex-2-enoyl-[acp] + NADH + H+ (R04955, EC 1.3.1.9). Catalysed by enoyl-[acyl-carrier protein] reductase I: fabI.
  trans-Hex-2-enoyl-[acp] => Hexanoyl-[acp]. Hexanoyl-[acp] + NADP+ <=> trans-Hex-2-enoyl-[acp] + NADPH + H+ (R04956, EC 1.3.1.10). Catalysed by enoyl-[acyl-carrier protein] reductase I: fabI.
  Hexanoyl-[acp] + Malonyl-[acyl-carrier protein] => 3-Oxooctanoyl-[acp]. Hexanoyl-[acp] + Malonyl-[acyl-carrier protein] <=> 3-Oxooctanoyl-[acp] + CO2 + Acyl-carrier protein (R04957, EC 2.3.1.179, 2.3.1.41). Catalysed by 3-oxoacyl-[acyl-carrier-protein] synthase I: fabB; 3-oxoacyl-[acyl-carrier-protein] synthase II: fabF.
  trans-Oct-2-enoyl-[acp] => Octanoyl-[acp]. Octanoyl-[acp] + NAD+ <=> trans-Oct-2-enoyl-[acp] + NADH + H+ (R04958, EC 1.3.1.9). Catalysed by enoyl-[acyl-carrier protein] reductase I: fabI.
  trans-Oct-2-enoyl-[acp] => Octanoyl-[acp]. Octanoyl-[acp] + NADP+ <=> trans-Oct-2-enoyl-[acp] + NADPH + H+ (R04959, EC 1.3.1.10). Catalysed by enoyl-[acyl-carrier protein] reductase I: fabI.
  Octanoyl-[acp] + Malonyl-[acyl-carrier protein] => 3-Oxodecanoyl-[acp]. Octanoyl-[acp] + Malonyl-[acyl-carrier protein] <=> 3-Oxodecanoyl-[acp] + CO2 + Acyl-carrier protein (R04960, EC 2.3.1.179, 2.3.1.41). Catalysed by 3-oxoacyl-[acyl-carrier-protein] synthase I: fabB; 3-oxoacyl-[acyl-carrier-protein] synthase II: fabF.
  trans-Dec-2-enoyl-[acp] => Decanoyl-[acp]. Decanoyl-[acp] + NAD+ <=> trans-Dec-2-enoyl-[acp] + NADH + H+ (R04961, EC 1.3.1.9). Catalysed by enoyl-[acyl-carrier protein] reductase I: fabI.
  trans-Dec-2-enoyl-[acp] => Decanoyl-[acp]. Decanoyl-[acp] + NADP+ <=> trans-Dec-2-enoyl-[acp] + NADPH + H+ (R04962, EC 1.3.1.10). Catalysed by enoyl-[acyl-carrier protein] reductase I: fabI.
  Decanoyl-[acp] + Malonyl-[acyl-carrier protein] => 3-Oxododecanoyl-[acp]. Decanoyl-[acp] + Malonyl-[acyl-carrier protein] <=> 3-Oxododecanoyl-[acp] + CO2 + Acyl-carrier protein (R04963, EC 2.3.1.179, 2.3.1.41). Catalysed by 3-oxoacyl-[acyl-carrier-protein] synthase I: fabB; 3-oxoacyl-[acyl-carrier-protein] synthase II: fabF.
  trans-Dodec-2-enoyl-[acp] => Dodecanoyl-[acyl-carrier protein]. Dodecanoyl-[acyl-carrier protein] + NAD+ <=> trans-Dodec-2-enoyl-[acp] + NADH + H+ (R04724, EC 1.3.1.9). Catalysed by enoyl-[acyl-carrier protein] reductase I: fabI.
  trans-Dodec-2-enoyl-[acp] => Dodecanoyl-[acyl-carrier protein]. Dodecanoyl-[acyl-carrier protein] + NADP+ <=> trans-Dodec-2-enoyl-[acp] + NADPH + H+ (R04725, EC 1.3.1.10). Catalysed by enoyl-[acyl-carrier protein] reductase I: fabI.
  Dodecanoyl-[acyl-carrier protein] + Malonyl-[acyl-carrier protein] => 3-Oxotetradecanoyl-[acp]. Dodecanoyl-[acyl-carrier protein] + Malonyl-[acyl-carrier protein] <=> 3-Oxotetradecanoyl-[acp] + CO2 + Acyl-carrier protein (R04726, EC 2.3.1.179, 2.3.1.41). Catalysed by 3-oxoacyl-[acyl-carrier-protein] synthase I: fabB; 3-oxoacyl-[acyl-carrier-protein] synthase II: fabF.
  trans-Tetradec-2-enoyl-[acp] => Tetradecanoyl-[acp]. Tetradecanoyl-[acp] + NAD+ <=> trans-Tetradec-2-enoyl-[acp] + NADH + H+ (R04966, EC 1.3.1.9). Catalysed by enoyl-[acyl-carrier protein] reductase I: fabI.
  trans-Tetradec-2-enoyl-[acp] => Tetradecanoyl-[acp]. Tetradecanoyl-[acp] + NADP+ <=> trans-Tetradec-2-enoyl-[acp] + NADPH + H+ (R04967, EC 1.3.1.10). Catalysed by enoyl-[acyl-carrier protein] reductase I: fabI.
  Tetradecanoyl-[acp] + Malonyl-[acyl-carrier protein] => 3-Oxohexadecanoyl-[acp]. Tetradecanoyl-[acp] + Malonyl-[acyl-carrier protein] <=> 3-Oxohexadecanoyl-[acp] + CO2 + Acyl-carrier protein (R04968, EC 2.3.1.179, 2.3.1.41). Catalysed by 3-oxoacyl-[acyl-carrier-protein] synthase I: fabB; 3-oxoacyl-[acyl-carrier-protein] synthase II: fabF.
  trans-Hexadec-2-enoyl-[acp] => Hexadecanoyl-[acp]. Hexadecanoyl-[acp] + NAD+ <=> trans-Hexadec-2-enoyl-[acp] + NADH + H+ (R04969, EC 1.3.1.9). Catalysed by enoyl-[acyl-carrier protein] reductase I: fabI.
  trans-Hexadec-2-enoyl-[acp] => Hexadecanoyl-[acp]. Hexadecanoyl-[acp] + NADP+ <=> trans-Hexadec-2-enoyl-[acp] + NADPH + H+ (R04970, EC 1.3.1.10). Catalysed by enoyl-[acyl-carrier protein] reductase I: fabI.
  trans-Hexadec-2-enoyl-CoA <=> (S)-3-Hydroxyhexadecanoyl-CoA. (S)-3-Hydroxyhexadecanoyl-CoA <=> trans-Hexadec-2-enoyl-CoA + H2O (R04738, EC 4.2.1.17). Catalysed by 3-hydroxyacyl-CoA dehydrogenase / enoyl-CoA hydratase / 3-hydroxybutyryl-CoA epimerase / enoyl-CoA isomerase: fadB (WOB24_06910).
  (S)-3-Hydroxyhexadecanoyl-CoA <=> 3-Oxopalmitoyl-CoA. (S)-3-Hydroxyhexadecanoyl-CoA + NAD+ <=> 3-Oxopalmitoyl-CoA + NADH + H+ (R04737, EC 1.1.1.35). Catalysed by 3-hydroxyacyl-CoA dehydrogenase / enoyl-CoA hydratase / 3-hydroxybutyryl-CoA epimerase / enoyl-CoA isomerase: fadB.
  trans-Tetradec-2-enoyl-CoA <=> (S)-3-Hydroxytetradecanoyl-CoA. (S)-3-Hydroxytetradecanoyl-CoA <=> trans-Tetradec-2-enoyl-CoA + H2O (R04740, EC 4.2.1.17). Catalysed by 3-hydroxyacyl-CoA dehydrogenase / enoyl-CoA hydratase / 3-hydroxybutyryl-CoA epimerase / enoyl-CoA isomerase: fadB.
  (S)-3-Hydroxytetradecanoyl-CoA <=> 3-Oxotetradecanoyl-CoA. (S)-3-Hydroxytetradecanoyl-CoA + NAD+ <=> 3-Oxotetradecanoyl-CoA + NADH (R04739, EC 1.1.1.35). Catalysed by 3-hydroxyacyl-CoA dehydrogenase / enoyl-CoA hydratase / 3-hydroxybutyryl-CoA epimerase / enoyl-CoA isomerase: fadB.
  2-trans-Dodecenoyl-CoA <=> (S)-3-Hydroxydodecanoyl-CoA. (S)-3-Hydroxydodecanoyl-CoA <=> 2-trans-Dodecenoyl-CoA + H2O (R04170, EC 4.2.1.17). Catalysed by 3-hydroxyacyl-CoA dehydrogenase / enoyl-CoA hydratase / 3-hydroxybutyryl-CoA epimerase / enoyl-CoA isomerase: fadB.
  (S)-3-Hydroxydodecanoyl-CoA <=> 3-Oxododecanoyl-CoA. (S)-3-Hydroxydodecanoyl-CoA + NAD+ <=> 3-Oxododecanoyl-CoA + NADH + H+ (R04741, EC 1.1.1.35). Catalysed by 3-hydroxyacyl-CoA dehydrogenase / enoyl-CoA hydratase / 3-hydroxybutyryl-CoA epimerase / enoyl-CoA isomerase: fadB.
  trans-Dec-2-enoyl-CoA <=> (S)-Hydroxydecanoyl-CoA. (S)-Hydroxydecanoyl-CoA <=> trans-Dec-2-enoyl-CoA + H2O (R04744, EC 4.2.1.17). Catalysed by 3-hydroxyacyl-CoA dehydrogenase / enoyl-CoA hydratase / 3-hydroxybutyryl-CoA epimerase / enoyl-CoA isomerase: fadB.
  trans-Oct-2-enoyl-CoA <=> (S)-3-Hydroxyoctanoyl-CoA. (S)-3-Hydroxyoctanoyl-CoA <=> trans-Oct-2-enoyl-CoA + H2O (R04746, EC 4.2.1.17). Catalysed by 3-hydroxyacyl-CoA dehydrogenase / enoyl-CoA hydratase / 3-hydroxybutyryl-CoA epimerase / enoyl-CoA isomerase: fadB.
  (S)-3-Hydroxyoctanoyl-CoA <=> 3-Oxooctanoyl-CoA. (S)-3-Hydroxyoctanoyl-CoA + NAD+ <=> 3-Oxooctanoyl-CoA + NADH + H+ (R04745, EC 1.1.1.35). Catalysed by 3-hydroxyacyl-CoA dehydrogenase / enoyl-CoA hydratase / 3-hydroxybutyryl-CoA epimerase / enoyl-CoA isomerase: fadB.
  trans-Hex-2-enoyl-CoA <=> (S)-Hydroxyhexanoyl-CoA. (S)-Hydroxyhexanoyl-CoA <=> trans-Hex-2-enoyl-CoA + H2O (R04749, EC 4.2.1.17). Catalysed by 3-hydroxyacyl-CoA dehydrogenase / enoyl-CoA hydratase / 3-hydroxybutyryl-CoA epimerase / enoyl-CoA isomerase: fadB.
  (S)-Hydroxyhexanoyl-CoA <=> 3-Oxohexanoyl-CoA. (S)-Hydroxyhexanoyl-CoA + NAD+ <=> 3-Oxohexanoyl-CoA + NADH + H+ (R04748, EC 1.1.1.35). Catalysed by 3-hydroxyacyl-CoA dehydrogenase / enoyl-CoA hydratase / 3-hydroxybutyryl-CoA epimerase / enoyl-CoA isomerase: fadB.
  Crotonoyl-CoA <=> (S)-3-Hydroxybutanoyl-CoA. (S)-3-Hydroxybutanoyl-CoA <=> Crotonoyl-CoA + H2O (R03026, EC 4.2.1.17). Catalysed by 3-hydroxyacyl-CoA dehydrogenase / enoyl-CoA hydratase / 3-hydroxybutyryl-CoA epimerase / enoyl-CoA isomerase: fadB.
  (S)-3-Hydroxybutanoyl-CoA <=> Acetoacetyl-CoA. (S)-3-Hydroxybutanoyl-CoA + NAD+ <=> Acetoacetyl-CoA + NADH + H+ (R01975, EC 1.1.1.35). Catalysed by 3-hydroxyacyl-CoA dehydrogenase / enoyl-CoA hydratase / 3-hydroxybutyryl-CoA epimerase / enoyl-CoA isomerase: fadB.
  Acetyl-CoA => Malonyl-CoA. ATP + Acetyl-CoA + HCO3- <=> ADP + Orthophosphate + Malonyl-CoA (R00742, EC 6.4.1.2). Catalysed by acetyl-CoA carboxylase, biotin carboxylase subunit: accC (WOB24_15355); acetyl-CoA carboxylase carboxyl transferase subunit beta: accD (WOB24_06630).
  Hexadecanoic acid => Palmitoyl-CoA. ATP + Hexadecanoic acid + CoA <=> AMP + Palmitoyl-CoA + Diphosphate (R01280, EC 6.2.1.3). Catalysed by long-chain-fatty-acid---CoA ligase: WOB24_02850, fadD1 (WOB24_12810), fadD2 (WOB24_12815).
  Hexadecanoyl-[acp] => 3-Oxostearoyl-[acp]. Hexadecanoyl-[acp] + Malonyl-[acyl-carrier protein] <=> 3-Oxostearoyl-[acp] + Acyl-carrier protein + CO2 (R07762, EC 2.3.1.179, 2.3.1.41). Catalysed by 3-oxoacyl-[acyl-carrier-protein] synthase I: fabB; 3-oxoacyl-[acyl-carrier-protein] synthase II: fabF.
  (2E)-Octadecenoyl-[acp] => Octadecanoyl-[acyl-carrier protein]. (2E)-Octadecenoyl-[acp] + NADH + H+ <=> Octadecanoyl-[acyl-carrier protein] + NAD+ (R07765, EC 1.3.1.9). Catalysed by enoyl-[acyl-carrier protein] reductase I: fabI.
  Links Stearoyl-CoA and Oleoyl-CoA. Stearoyl-CoA + 2 Ferrocytochrome b5 + Oxygen + 2 H+ <=> Oleoyl-CoA + 2 Ferricytochrome b5 + 2 H2O (R02222, EC 1.14.19.1). Catalysed by stearoyl-CoA desaturase (Delta-9 desaturase): desA (WOB24_16885).

Modules complete in this genome:
  beta-Oxidation, acyl-CoA synthesis (M00086)
  beta-Oxidation (M00087)
